Lactobacillus plantarum subsp. plantarum strain CGMCC 1.557 (Tjmoutinho/Lactobacillus): Geraniol degradation
Organism: Lactiplantibacillus plantarum subsp. plantarum
3 reactions and 1 gene.
The model file names no subsystems; reactions are grouped by the subsystem or pathway that their identifiers have in BiGG, VMH, KEGG or MetaCyc, so a group may be only a fragment of its pathway.

reaction | equation | compartment | EC | gene rule | PMID
rxn07875 | H2O + NAD + Geranial <-> NADH + 2 H+ + Geranic acid | cytosol | 1.2.1.-, 1.2.1.86 | 337330_._9_._peg_._1761 | -
rxn07876 | H2O + NAD + (R)-(+)-Citronellal <-> NADH + 2 H+ + Citronellate | cytosol | 1.2.1.- | 337330_._9_._peg_._1761 | -
rxn07885 | H2O + NAD + (S)-(-)-Citronellal <-> NADH + 2 H+ + Citronellate | cytosol | 1.2.1.- | 337330_._9_._peg_._1761 | -